Phosphatidylcholine Biosynthesis PC(20:4(5Z,8Z,11Z,14Z)/18:1(11Z)) (PW151940)

Organism: Bos taurus
Category: Metabolic
Propagated by homology from PW015585

Description
Phosphatidylcholines (PC) are a class of phospholipids that incorporate a phosphocholine headgroup into a diacylglycerol backbone. They are the most abundant phospholipid in eukaryotic cell membranes and has both structural and signalling roles. In eukaryotes, there exist two phosphatidylcholine biosynthesis pathways: the Kennedy pathway and the methylation pathway. The Kennedy pathway begins with the direct phosphorylation of free choline into phosphocholine followed by conversion into CDP-choline and subsequently phosphatidylcholine. It is the major synthesis route in animals. The methylation pathway involves the 3 successive methylations of phosphatidylethanolamine to form phosphatidylcholine. The first reaction of the Kennedy pathway involves the cytosol-localized enzyme choline/ethanolamine kinase catalyzing the conversion of choline into phosphocholine. Second, choline-phosphate cytidylyltransferase, localized to the endoplasmic reticulum membrane, catalyzes the conversion of phosphocholine to CDP-choline. Last, choline/ethanolaminephosphotransferase catalyzes phosphatidylcholine biosynthesis from CDP-choline. It requires either magnesium or manganese ions as cofactors. A parallel Kennedy pathway forms phosphatidylethanolamine from ethanolamine - the only difference being a different enzyme, ethanolamine-phosphate cytidylyltransferase, catalyzing the second step. Phosphatidylethanolamine is also synthesized from phosphatidylserine in the mitochondrial membrane by phosphatidylserine decarboxylase. Phosphatidylethanolamine funnels into the methylation pathway in which phosphatidylethanolamine N-methyltransferase (PEMT) then catalyzes three sequential N-methylation steps to convert phosphatidylethanolamine to phosphatidylcholine. PEMT uses S-adenosyl-L-methionine as a methyl donor.

Reactions among these elements
1. Ethanolamine + Adenosine triphosphate => O-Phosphoethanolamine + Adenosine diphosphate + Hydrogen Ion; catalysed by Choline/ethanolamine kinase
2. Cytidine triphosphate + O-Phosphoethanolamine => Pyrophosphate + CDP-ethanolamine; catalysed by Ethanolamine-phosphate cytidylyltransferase (PCYT2)
3. CDP-ethanolamine + DG(20:4(5Z,8Z,11Z,14Z)/18:1(11Z)/0:0) => Cytidine monophosphate + PE(20:4(5Z,8Z,11Z,14Z)/18:1(11Z)); catalysed by Choline/ethanolaminephosphotransferase
4. S-Adenosylmethionine + PE(20:4(5Z,8Z,11Z,14Z)/18:1(11Z)) => S-Adenosylhomocysteine + PE-NMe(20:4(5Z,8Z,11Z,14Z)/18:1(11Z)); catalysed by Phosphatidylethanolamine N-methyltransferase
5. PE-NMe(20:4(5Z,8Z,11Z,14Z)/18:1(11Z)) + S-Adenosylmethionine => PE-NMe2(20:4(5Z,8Z,11Z,14Z)/18:1(11Z)) + S-Adenosylhomocysteine; catalysed by Phosphatidylethanolamine N-methyltransferase
6. S-Adenosylmethionine + PE-NMe2(20:4(5Z,8Z,11Z,14Z)/18:1(11Z)) => S-Adenosylhomocysteine + PC(20:4(5Z,8Z,11Z,14Z)/18:1(11Z)); catalysed by Phosphatidylethanolamine N-methyltransferase
7. Choline + Adenosine triphosphate => Phosphorylcholine + Adenosine diphosphate; catalysed by Choline/ethanolamine kinase
8. Phosphorylcholine + Cytidine triphosphate + Hydrogen Ion => CDP-Choline + Pyrophosphate; catalysed by Choline-phosphate cytidylyltransferase (PCYT2)
9. CDP-Choline + DG(20:4(5Z,8Z,11Z,14Z)/18:1(11Z)/0:0) => Cytidine monophosphate + Hydrogen Ion + PC(20:4(5Z,8Z,11Z,14Z)/18:1(11Z)); catalysed by Choline/ethanolaminephosphotransferase
10. Phosphorylcholine => CDP-Choline; catalysed by Choline-phosphate cytidylyltransferase A (PCYT2)
11. PS(20:4(5Z,8Z,11Z,14Z)/18:1(11Z)) => PE(20:4(5Z,8Z,11Z,14Z)/18:1(11Z)) + Carbon dioxide; catalysed by Phosphatidylserine decarboxylase

Proteins
Ethanolamine-phosphate cytidylyltransferase (PCYT2, Q5EA75); Phosphatidylethanolamine N-methyltransferase (PEMT, Q7YRH6); Choline-phosphate cytidylyltransferase; Choline/ethanolamine kinase; Choline/EthanolaminePhosphoTransferase

Genes in the diagram
CHKA, CHPT1

Metabolites
Adenosine diphosphate; Adenosine triphosphate; Carbon dioxide; CDP-Choline; CDP-ethanolamine; Choline; Cytidine monophosphate; Cytidine triphosphate; DG(20:4(5Z,8Z,11Z,14Z)/18:1(11Z)/0:0); Ethanolamine; Hydrogen Ion; O-Phosphoethanolamine; PC(20:4(5Z,8Z,11Z,14Z)/18:1(11Z)); PE(20:4(5Z,8Z,11Z,14Z)/18:1(11Z)); PE-NMe(20:4(5Z,8Z,11Z,14Z)/18:1(11Z)); PE-NMe2(20:4(5Z,8Z,11Z,14Z)/18:1(11Z)); Phosphorylcholine; PS(20:4(5Z,8Z,11Z,14Z)/18:1(11Z)); Pyrophosphate; S-Adenosylhomocysteine; S-Adenosylmethionine